Amino Acid Metabolism in an organism or community that the file does not name
Subsystem of SRR9205757.asm1 (Gibbons-Lab/2021_microbiome_course_data), a genome-scale metabolic model of an organism or community that the file does not name. It holds 54 reactions and 24 genes.
The model file names no subsystems; reactions are grouped by the subsystem or pathway that their identifiers have in BiGG, VMH, KEGG or MetaCyc, so a group may be only a fragment of its pathway.

- (S)-2-Acetolactate => 2-Oxo-3-hydroxyisovalerate in the cytosol. 2-Acetolactate methylmutase, encoded by k141_142_140.
- (R)-2,3-Dihydroxy-3-methylbutanoate + Nicotinamide adenine dinucleotide phosphate <=> 2-Oxo-3-hydroxyisovalerate + H+ + Nicotinamide adenine dinucleotide phosphate - reduced in the cytosol. (R)-2,3-Dihydroxy-3-methylbutanoate:NADP+ oxidoreductase, encoded by k141_142_140.
- 2 methylbutyraldehyde + H2O + Nicotinamide adenine dinucleotide <=> 2 methyl butanoic acid + 2 H+ + Nicotinamide adenine dinucleotide - reduced in the cytosol. 2 methylbutanal dehydrogenase acid forming, no gene assigned.
- 2 methyl butanoic acid [cytosol] + H+ [cytosol] <=> 2 methyl butanoic acid [extracellular space] + H+ [extracellular space]. 2 methylbutanoic acid transport H symport, no gene assigned.
- (S)-2-Acetolactate + Thiamine diphosphate <=> Hydroxy ethyl Thiamin diphosphate + Pyruvate in the cytosol. Acetolactate synthase (EC 2.2.1.6), encoded by k141_142_143.
- O-Acetyl-L-serine + Reduced thioredoxin + Thiosulfate => Acetate + L-Cysteine + Sulfite + Oxidized thioredoxin + H+ in the cytosol. O3-Acetyl-L-serine acetate-lyase (adding hydrogen sulfide), encoded by k141_33_65.
- 2-Oxoglutarate + L-Cysteine => L-Glutamate + Mercaptopyruvate in the cytosol. Aspartate transaminase, encoded by k141_212_6.
- Ala L glu L + H2O <=> L-Alanine + L-Glutamate in the cytosol. Aminopeptidase, encoded by k141_142_74.
- L-Alanine + H2O + Nicotinamide adenine dinucleotide => H+ + Nicotinamide adenine dinucleotide - reduced + Ammonium + Pyruvate in the cytosol. L-alanine dehydrogenase (EC 1.4.1.1), encoded by k141_33_20.
- Ala-Gln + H2O <=> L-Alanine + L-Glutamine in the cytosol. Aminopeptidase, encoded by k141_142_74.
- Ala L asp L + H2O <=> L-Alanine + L-Aspartate in the cytosol. Aminopeptidase, encoded by k141_142_74.
- H2O + H+ + Met L ala L C8H16N2O3S <=> L-Alanine + L-Methionine in the cytosol. Aminopeptidase, encoded by k141_142_74.
- Ala-L-Thr-L + H2O <=> L-Alanine + L-Threonine in the cytosol. Aminopeptidase, encoded by k141_142_74.
- L-alanylglycine + H2O <=> L-Alanine + Glycine in the cytosol. Aminopeptidase, encoded by k141_142_74.
- Ala-Leu + H2O <=> L-Alanine + L-Leucine in the cytosol. Aminopeptidase, encoded by k141_142_74.
- Ala-His + H2O <=> L-Alanine + L-Histidine in the cytosol. Aminopeptidase, encoded by k141_142_74.
- Gly-Leu + H2O <=> Glycine + L-Leucine + H+ in the cytosol. Gly-Leu aminopeptidase, encoded by k141_142_74.
- Gly asn L + H2O <=> L-Asparagine + Glycine in the cytosol. Aminopeptidase, encoded by k141_142_74.
- Gly asp L + H2O <=> L-Aspartate + Glycine in the cytosol. Aminopeptidase, encoded by k141_142_74.
- L-Aspartate + ATP + L-Citrulline => AMP + N(omega)-(L-Arginino)succinate + Diphosphate + H+ in the cytosol. Argininosuccinate synthase, reversible, encoded by k141_288_412.
- L-Arogenate + Oxaloacetate <=> L-Aspartate + Prephenate + H+ in the cytosol. L-Aspartate 2-oxoglutarate aminotransferase, encoded by k141_287_103.
- Gly-Gln + H2O <=> L-Glutamine + Glycine in the cytosol. Aminopeptidase, encoded by k141_142_74.
- 2 ATP + L-Glutamine + H2O + Bicarbonate => 2 ADP + Carbamoyl phosphate + L-Glutamate + 2 H+ + Phosphate in the cytosol. Carbamoyl-phosphate synthase (glutamine-hydrolysing), encoded by k141_287_113 and k141_287_114.
- Gly glu L + H2O <=> L-Glutamate + Glycine in the cytosol. Aminopeptidase, encoded by k141_142_74.
- Gly-Met + H2O <=> Glycine + L-Methionine in the cytosol. Aminopeptidase, encoded by k141_142_74.
- Gly-Cys + H2O <=> L-Cysteine + Glycine + H+ in the cytosol. Gly-Cys aminopeptidase, encoded by k141_142_74.
- Gly-Phe + H2O <=> Glycine + L-Phenylalanine + H+ in the cytosol. Gly-Phe aminopeptidase, encoded by k141_142_74.
- Gly-Tyr + H2O <=> Glycine + L-Tyrosine + H+ in the cytosol. Gly-Try aminopeptidase, encoded by k141_142_74.
- Gly pro L C7H12N2O3 + H2O => Glycine + H+ + L-Proline in the cytosol. Aminopeptidase, encoded by k141_142_74.
- H2O + Lysine-glutamine-glycine tripeptide => L-Glutamate + Glycine + L-Lysine in the cytosol. Aminopeptidase, encoded by k141_142_74.
- Glycine-glycine-glutamine tripeptide + H2O => L-Glutamine + 2 Glycine in the cytosol. Aminopeptidase, encoded by k141_142_74.
- H2O + Serine-glutamine-glycine tripeptide => L-Glutamate + Glycine + L-Serine in the cytosol. Aminopeptidase, encoded by k141_142_74.
- 4-Phospho-L-aspartate + Nicotinamide adenine dinucleotide phosphate - reduced + H+ <=> L-Aspartate 4-semialdehyde + Nicotinamide adenine dinucleotide phosphate + Phosphate in the cytosol. Aspartate-semialdehyde dehydrogenase, encoded by k141_288_285.
- L-Aspartate 4-semialdehyde + H+ + Nicotinamide adenine dinucleotide phosphate - reduced + Putrescine => Carboxyspermidine + H2O + Nicotinamide adenine dinucleotide phosphate in the cytosol. Carboxyspermidine dehydrogenase (EC 1.5.1.43), encoded by k141_191_74.
- Carboxyspermidine + H+ => CO2 + Spermidine in the cytosol. Carboxynorspermidine decarboxylase (EC 4.1.1.96), encoded by k141_287_272.
- 5-O-(1-Carboxyvinyl)-3-phosphoshikimate => Chorismate + Phosphate in the cytosol. Chorismate synthase, encoded by k141_142_150.
- O-Acetyl-L-serine + L-Homocysteine => Acetate + L-Cystathionine + H+ in the cytosol. Cystathionine gamma-lyase, encoded by k141_24_28.
- D-Erythrose 4-phosphate + H2O + Phosphoenolpyruvate => 2-Dehydro-3-deoxy-D-arabino-heptonate 7-phosphate + Phosphate in the cytosol. 3-deoxy-D-arabino-heptulosonate 7-phosphate synthetase, encoded by k141_86_99.
- Acetyl-CoA + 2-Oxoglutarate + H2O + 2 H+ => Coenzyme A + 2 Hydroxybutane 1 2 4 tricarboxylate C7H7O7 in the cytosol. Homocitrate synthase, encoded by k141_275_2 or k141_275_5.
- 3-Carboxy-2-hydroxy-4-methylpentanoate + Nicotinamide adenine dinucleotide => (2S)-2-isopropyl-3-oxosuccinate + H+ + Nicotinamide adenine dinucleotide - reduced in the cytosol. 3-isopropylmalate dehydrogenase, encoded by k141_275_6.
- (2S)-2-isopropyl-3-oxosuccinate + H+ => 4-Methyl-2-oxopentanoate + CO2 in the cytosol. (2S)-2-isopropyl-3-oxosuccinate decarboxylation (spontaneous), no gene assigned.
- LL-2,6-Diaminoheptanedioate + 2-Oxoglutarate => L-Glutamate + H2O + H+ + 2,3,4,5-Tetrahydrodipicolinate in the cytosol. LL-diaminopimelate aminotransferase (EC 2.6.1.83), encoded by k141_287_103.
- L-Histidinol + Nicotinamide adenine dinucleotide => H+ + L-Histidinal + Nicotinamide adenine dinucleotide - reduced in the cytosol. L-Histidinol NAD oxidoreductase, encoded by k141_185_29.
- H2O + L-Histidinal + Nicotinamide adenine dinucleotide => 2 H+ + L-Histidine + Nicotinamide adenine dinucleotide - reduced in the cytosol. L-Histidinal NAD oxidoreductase, encoded by k141_185_29.
- H2O + 1-(5-Phosphoribosyl)-ATP => Diphosphate + 1-(5-Phosphoribosyl)-AMP + H+ in the cytosol. Phosphoribosyl-ATP pyrophosphatase, encoded by k141_190_22.
- 2-Methylbutanoyl-CoA + Phosphate => 2 methylbutanoyl p + Coenzyme A in the cytosol. 2 oxobutanoyl coa phosphotransacetylation, encoded by k141_288_312.
- 2 methylbutanoyl p + ADP => 2 methyl butanoic acid + ATP in the cytosol. 2 methylbutanoyl p acyl kinase, encoded by k141_288_313.
- Isovaleryl-CoA + Phosphate => Coenzyme A + Isovaleryl phosphate in the cytosol. Isovaleryl coa phosphotransacetylation, encoded by k141_288_312.
- ADP + Isovaleryl phosphate => 3 methylbutanoic acid + ATP in the cytosol. Isovaleryl p acyl kinase, encoded by k141_288_313.
- Isobutyryl-CoA + Phosphate => Coenzyme A + Isobutyryl phosphate in the cytosol. Isobutyryl phosphotransacetylase, encoded by k141_288_312.
- ADP + Isobutyryl phosphate => 2 methylpropanoic acid + ATP in the cytosol. Isobutyryl p acyl kinase, encoded by k141_288_313.
- 2 methylpropanoic acid [cytosol] + H+ [cytosol] <=> 2 methylpropanoic acid [extracellular space] + H+ [extracellular space]. 2 methylpropanoic acid transport H symport, no gene assigned.
- ATP + Shikimate => ADP + Shikimate 5-phosphate + H+ in the cytosol. Shikimate kinase, encoded by k141_288_53.
- L-Homoserine + O-Phospho-L-serine => O-Phospho-L-homoserine + L-Serine in the cytosol. Phosphoserine:homoserine phosphotransferase, no gene assigned.